# Sulfoquinovose metabolism - Novosphingobium sp. THN1
KEGG pathway not00566
Organism: Novosphingobium sp. THN1 (Prokaryotes > Bacteria > Alphaproteobacteria > Novosphingobium)
Projected from a reference pathway through KEGG orthologs, so not all of it need apply to this organism.
Only part of this genome's gene assignments is listed here.

## Reactions
* (2S)-3-Sulfolactaldehyde => (2S)-2,3-Dihydroxypropane-1-sulfonate. (2S)-2,3-Dihydroxypropane-1-sulfonate + NAD+ <=> (2S)-3-Sulfolactaldehyde + NADH + H+ (R10719, EC 1.1.1.373). Catalysed by 4-hydroxybutyrate dehydrogenase / sulfolactaldehyde 3-reductase: C7W88_20575.
* 6-Dehydro-D-glucose => D-Glucose. D-Glucose + NADP+ <=> 6-Dehydro-D-glucose + NADPH + H+ (R12997, EC 1.1.1.432). Catalysed by 6-dehydroglucose reductase: C7W88_15125.
* Links (R)-2,3-Dihydroxypropane-1-sulfonate and (2R)-3-Sulfolactate. (R)-2,3-Dihydroxypropane-1-sulfonate + 2 NAD+ + H2O <=> (2R)-3-Sulfolactate + 2 NADH + 2 H+ (R09545, EC 1.1.1.308). Catalysed by sulfopropanediol 3-dehydrogenase: hisD (C7W88_17740).
* (2R)-3-Sulfolactate <=> 3-Sulfopyruvate. (2R)-3-Sulfolactate + NAD+ <=> 3-Sulfopyruvate + NADH + H+ (R07136, EC 1.1.1.37). Catalysed by malate dehydrogenase: mdh (C7W88_10075).
